One subsystem of MYb416 (Mvgnu/glyclact), a genome-scale metabolic model of an organism or community that the file does not name: 4 reactions and 4 genes.
The model file names no subsystems; reactions are grouped by the subsystem or pathway that their identifiers have in BiGG, VMH, KEGG or MetaCyc, so a group may be only a fragment of its pathway.

1. CTP synthase  NH3, EC 6.3.4.2
   ATP + Ammonium + UTP → ADP + CTP + 2 H+ + Phosphate  (cytosol)
   Genes: DNICLGPH_00295 or DNICLGPH_00873
   Rhea 16597, 16598; KEGG R00571; MetaNetX MNXR96944

2. Deoxyribokinase
   ATP + Deoxyribose → 2-Deoxy-D-ribose 5-phosphate + ADP + H+  (cytosol)
   Genes: DNICLGPH_01445

3. 5-Methylcytosine aminohydrolase, EC 3.5.4.1
   5-Methylcytosine + H2O + H+ → Ammonium + Thymine  (cytosol)
   Genes: DNICLGPH_04371
   Rhea 30759, 30760; KEGG R01411; MetaNetX MNXR101425

4. Purine-nucleoside phosphorylase (Deoxyinosine)
   Deoxyinosine + Phosphate ⇌ 2-Deoxy-D-ribose 1-phosphate + Hypoxanthine  (cytosol)

Subsystem: Nucleotide Metabolism